Cardiolipin Biosynthesis CL(18:1(9Z)/20:5(5Z,8Z,11Z,14Z,17Z)/20:4(5Z,8Z,11Z,14Z)/20:5(5Z,8Z,11Z,14Z,17Z)) (SMP0654767)

Organism: Rattus norvegicus
Category: Metabolite Pathway / Metabolic

Description:
Cardiolipin (CL) is an important component of the inner mitochondrial membrane where it constitutes about 20% of the total lipid composition. It is essential for the optimal function of numerous enzymes that are involved in mitochondrial energy metabolism (Wikipedia). Cardiolipin biosynthesis occurs mainly in the mitochondria, but there also exists an alternative synthesis route for CDP-diacylglycerol that takes place in the endoplasmic reticulum. This second route may supplement this pathway. All membrane-localized enzymes are coloured dark green in the image. First, dihydroxyacetone phosphate (or glycerone phosphate) from glycolysis is used by the cytosolic enzyme glycerol-3-phosphate dehydrogenase [NAD(+)] to synthesize sn-glycerol 3-phosphate. Second, the mitochondrial outer membrane enzyme glycerol-3-phosphate acyltransferase esterifies an acyl-group to the sn-1 position of sn-glycerol 3-phosphate to form 1-acyl-sn-glycerol 3-phosphate (lysophosphatidic acid or LPA). Third, the enzyme 1-acyl-sn-glycerol-3-phosphate acyltransferase converts LPA into phosphatidic acid (PA or 1,2-diacyl-sn-glycerol 3-phosphate) by esterifying an acyl-group to the sn-2 position of the glycerol backbone. PA is then transferred to the inner mitochondrial membrane to continue cardiolipin synthesis. Fourth, magnesium-dependent phosphatidate cytidylyltransferase catalyzes the conversion of PA into CDP-diacylglycerol. Fifth, CDP-diacylglycerol--glycerol-3-phosphate 3-phosphatidyltransferase synthesizes phosphatidylglycerophosphate (PGP). Sixth, phosphatidylglycerophosphatase and protein-tyrosine phosphatase dephosphorylates PGP to form phosphatidylglycerol (PG). Last, cardiolipin synthase catalyzes the synthesis of cardiolipin by transferring a phosphatidyl group from a second CDP-diacylglycerol to PG. It requires a divalent metal cation cofactor.

References:
PMID 15057822, PMID 22673903, PMID 15489334, PMID 15632090